One subsystem of EMBL GEMs Catenibacterium mitsuokai DSM 15897, a genome-scale metabolic model of Catenibacterium mitsuokai DSM 15897: 4 reactions and 4 genes.
The model file names no subsystems; reactions are grouped by the subsystem or pathway that their identifiers have in BiGG, VMH, KEGG or MetaCyc, so a group may be only a fragment of its pathway.

- ATP + H2O + Cellobiose -> ADP + D-Glucose 6-phosphate + D-Glucose + H+ in the cytosol. Beta-glucoside kinase, encoded by NQ499_RS01000.
- H2O + Alpha,alpha'-Trehalose 6-phosphate -> D-Fructose + D-Glucose 6-phosphate in the cytosol. Beta-fructofuranosidase, encoded by NQ499_RS00285.
- H2O + Maltose 6'-phosphate -> D-Glucose 6-phosphate + D-Glucose in the cytosol. Maltose 6  phosphate glucosidase (EC 3.2.1.122), encoded by NQ499_RS00285.
- H2O + Maltose -> 2 D-Glucose in the cytosol. Alpha glucosidase (EC 3.2.1.20), encoded by malQ or WP_040389805.1.

Subsystem: Starch and sucrose metabolism